KBase model GCF_000164985.3: Glutathione metabolism
Organism: Paenibacillus polymyxa SC2
3 reactions and 6 genes.
The model file names no subsystems; reactions are grouped by the subsystem or pathway that their identifiers have in BiGG, VMH, KEGG or MetaCyc, so a group may be only a fragment of its pathway.

- H2O + Cys-Gly <-> Glycine + L-Cysteine in the cytosol. L-cysteinylglycine dipeptidase (EC 3.4.11.1, 3.4.11.2, 3.4.11.23), encoded by (PPSC2_RS31900 and PPSC2_RS51040 and PPSC2_RS31235 and PPSC2_RS40525) or PPSC2_RS43885.
- L-Glutamate + Cys-Gly -> H2O + GSH in the cytosol. glutathione gamma-glutamylaminopeptidase (EC 2.3.2.2, 3.4.19.13), no gene assigned.
- H2O2 + 2 GSH -> 2 H2O + Oxidized glutathione in the cytosol. Glutathione:hydrogen-peroxide oxidoreductase (EC 1.11.1.9), encoded by PPSC2_RS42905.

Genes: PPSC2_RS31900, PPSC2_RS51040, PPSC2_RS31235, PPSC2_RS40525, PPSC2_RS43885, PPSC2_RS42905